methanol oxidation to formaldehyde IV in an organism or community that the file does not name
Subsystem of R_gnavus (DriesClose/Validation-PaRMMoSaHN), a genome-scale metabolic model of an organism or community that the file does not name. It holds 3 reactions and 2 genes.

1. hydrogen-peroxide:hydrogen-peroxide oxidoreductase (rxn00006_c0), EC 1.11.1.6, 1.11.1.21
   2 H2O2 -> 2 H2O + O2  (cytosol)
   Genes: BPNJPA_04555 or BPNJPA_04560

2. methanol:hydrogen-peroxide oxidoreductase (rxn00427_c0), EC 1.11.1.6, 1.11.1.21
   H2O2 + Methanol -> 2 H2O + Formaldehyde  (cytosol)
   Genes: BPNJPA_04555 or BPNJPA_04560

3. Hydorogen-peroxide:hydrogen-peroxide oxidoreductase (rxn11962_c0), EC 1.11.1.6, 1.11.1.21
   4 O2 + 2 3-Hydroxyanthranilate -> 2 H+ + 2 H2O2 + 2 O2- + Cinnavalininate  (cytosol)
   Genes: BPNJPA_04555 or BPNJPA_04560

Genes: BPNJPA_04555, BPNJPA_04560